One subsystem of Streptococcus_vestibularis (ChildrenGutMicrobialGEMs), a genome-scale metabolic model of Streptococcus vestibularis: 7 reactions.

1. Raffinose fructohydrolase, EC 3.2.1.26
   H2O + Melitose => Melibiose + D-Fructose  (cytosol)
   KEGG R02410

2. ATP:D-galactose 1-phosphotransferase, EC 2.7.1.6
   ATP + Galactose <=> ADP + D-Galactose 1-phosphate  (cytosol)
   KEGG R01092

3. UTP:alpha-D-hexose-1-phosphate uridylyltransferase, EC 2.7.7.10
   UTP + D-Galactose 1-phosphate <=> PPi + UDP-galactose  (cytosol)
   KEGG R00502

4. UDP-D-galactopyranose furanomutase, EC 5.4.99.9
   UDP-galactose <=> UDP-D-galacto-1,4-furanose  (cytosol)
   KEGG R00505

5. UDPglucose 4-epimerase, EC 5.1.3.2
   UDP-glucose <=> UDP-galactose  (cytosol)
   KEGG R00291

6. ATP:D-tagatose-6-phosphate 1-phosphotransferase, EC 2.7.1.11
   ATP + D-Tagatose 6-phosphate <=> ADP + D-Tagatose 1,6-biphosphate  (cytosol)
   KEGG R03236

7. alpha-D-Glucoside glucohydrolase, EC 3.2.1.10
   H2O + Sucrose => D-Fructose + D-Glucose  (cytosol)
   KEGG R00801

Subsystem: Galactose metabolism